Pyrimidine catabolism in Staphylococcus aureus M1521
Subsystem of AGORA2 Staphylococcus aureus M1521, a genome-scale metabolic model of Staphylococcus aureus M1521, version 2.01. It holds 10 reactions and 4 genes.

- dCMP + H2O + H+ <=> dUMP + Ammonium in the cytosol. DCMP Deaminase (EC 3.5.4.12), encoded by UEE_RS09805.
- dUMP + H2O => Deoxyuridine + phosphate in the cytosol. 5-Nucleotidase (dUMP) (EC 3.1.3.5, 3.1.3.89), encoded by UEE_RS15620.
- H2O + UMP => phosphate + Uridine in the cytosol. 5-Nucleotidase (UMP) (EC 3.1.3.5), encoded by UEE_RS15620.
- phosphate + Uridine <=> alpha-D-Ribose 1-phosphate + uracil in the cytosol. Pyrimidine-Nucleoside Phosphorylase (Uracil) (EC 2.4.2.2, 2.4.2.3), encoded by UEE_RS12670.
- cytosine + alpha-D-Ribose 1-phosphate <=> Cytidine + phosphate in the cytosol. pyrimidine nucleoside phosphorylase cytosine (EC 2.4.2.2), encoded by UEE_RS12670.
- Cytidine + H2O + H+ => Ammonium + Uridine in the cytosol. Cytidine Deaminase (EC 3.5.4.5), encoded by UEE_RS09705.
- dCMP + H2O => Deoxycytidine + phosphate in the cytosol. 5-Nucleotidase (dCMP) (EC 3.1.3.5, 3.1.3.89), encoded by UEE_RS15620.
- Deoxycytidine + H2O + H+ => Deoxyuridine + Ammonium in the cytosol. Deoxycytidine Deaminase (EC 3.5.4.5), encoded by UEE_RS09705.
- CMP + H2O => Cytidine + phosphate in the cytosol. 5-Nucleotidase (CMP) (EC 3.1.3.5, 3.1.3.91), encoded by UEE_RS15620.
- dTMP + H2O => phosphate + Thymidine in the cytosol. 5-Nucleotidase (dTMP) (EC 3.1.3.35, 3.1.3.5, 3.1.3.89), encoded by UEE_RS15620.

Genes: UEE_RS09705, UEE_RS09805, UEE_RS15620, UEE_RS12670